Metabolite Repair in Escherichia coli (genome 562.63869)
Subsystem of BiGGr 562_63869, a genome-scale metabolic model of Escherichia coli (genome 562.63869). It holds 8 reactions and 2 genes.
The model file names no subsystems; reactions are grouped by the subsystem or pathway that their identifiers have in BiGG, VMH, KEGG or MetaCyc, so a group may be only a fragment of its pathway.

- water + NADH(2-) => (R)-NADHX(2-) in the cytosol. NADH hydratase, encoded by HJCGBEEI_01899.
- (S)-NADHX(2-) <=> (R)-NADHX(2-) in the cytosol. NADHX epimerase, encoded by GAP.
- water + NADPH(4-) => (R)-NADPHX(4-) in the cytosol. NADPH hydratase, encoded by HJCGBEEI_01899.
- (R)-NADPHX(4-) <=> (S)-NADPHX(4-) in the cytosol. NADPHX epimerase, encoded by GAP.
- ADP(3-) + (S)-NADPHX(4-) => adenosine 5'-monophosphate(2-) + hydron + NADPH(4-) + hydrogenphosphate in the cytosol. NADPHX dehydratase, encoded by GAP.
- water + NADPH(4-) => (S)-NADPHX(4-) in the cytosol. NADPH hydratase, encoded by HJCGBEEI_01899.
- water + NADH(2-) => (S)-NADHX(2-) in the cytosol. NADH hydratase, encoded by HJCGBEEI_01899.
- ADP(3-) + (S)-NADHX(2-) => adenosine 5'-monophosphate(2-) + hydron + NADH(2-) + hydrogenphosphate in the cytosol. NADHX dehydratase, encoded by GAP.

Genes: HJCGBEEI_01899, GAP